One subsystem of Model Exported from COBRA Toolbox (emilpaulitz/PCM), a genome-scale metabolic model of an organism or community that the file does not name: 7 reactions and 3 genes.

1. L-arogenate:NADP+ oxidoreductase, EC 1.3.1.78
   Nicotinamide adenine dinucleotide phosphate + Arogenate => Nicotinamide adenine dinucleotide phosphate - reduced + L-Tyrosine + CO2, carbon dioxide  (chloroplast)
   Genes: ATBur_0_1G24340

2. Chorismate pyruvatemutase, EC 5.4.99.5
   Chorismate => Prephenate  (chloroplast)
   Genes: ATBur_0_3G38050

3. Chorismate pyruvatemutase (reversible), EC 5.4.99.5
   Prephenate => Chorismate  (chloroplast)
   Genes: ATBur_0_3G38050

4. L-arogenate:2-oxoglutarate aminotransferase (reversible)
   Aspartate + Prephenate => Oxaloacetate + Arogenate  (chloroplast)
   Genes: ATBur_0_2G21850
   Note: Imported from aragem model, gpr from Uniprot

5. L-arogenate:2-oxoglutarate aminotransferase
   Oxaloacetate + Arogenate => Aspartate + Prephenate  (chloroplast)
   Genes: ATBur_0_2G21850
   Note: Imported from aragem model, gpr from Uniprot

6. L-arogenate:2-oxoglutarate aminotransferase (reversible), EC 2.6.1.79
   Glutamate + Prephenate => alpha-Ketoglutarate, 2-Oxoglutarate + Arogenate  (chloroplast)
   Genes: ATBur_0_2G21850

7. L-arogenate:2-oxoglutarate aminotransferase, EC 2.6.1.79
   alpha-Ketoglutarate, 2-Oxoglutarate + Arogenate => Glutamate + Prephenate  (chloroplast)
   Genes: ATBur_0_2G21850

Subsystem: MetaCyc:L-tyrosine biosynthesis II